One subsystem of BU (cumbof/muODE), a genome-scale metabolic model of an organism or community that the file does not name: 40 reactions and 12 genes.

reaction | equation | compartment | EC | gene rule | PMID
Butyryl-[acyl-carrier protein]:malonyl-CoA C-acyltransferase(decarboxylating, oxoacyl- and enoyl-reducing) | H+ + NADH + But-2-enoyl-[acyl-carrier protein] => NAD + Butyryl-ACP | cytosol | 2.3.1.85, 2.3.1.86 | CP102263_1_461 or CP102263_1_597 or CP102263_1_758 | -
butyryl-[acyl-carrier protein]:malonyl-[acyl-carrier-protein] C-acyltransferase (decarboxylating) | H+ + Butyryl-ACP + Malonyl-acyl-carrierprotein- => CO2 + 3-Oxohexanoyl-[acp] + ACP | cytosol | 2.3.1.85, 2.3.1.86 | CP102263_1_1117 or CP102263_1_3416 or CP102263_1_368 or CP102263_1_461 or CP102263_1_597 or CP102263_1_758 | -
(3R)-3-Hydroxyhexanoyl-[acyl-carrier-protein]:NADP+ oxidoreductase | NADP + D-3-Hydroxyhexanoyl-[acp] <=> H+ + NADPH + 3-Oxohexanoyl-[acp] | cytosol | 2.3.1.85, 2.3.1.86 | CP102263_1_1334 or CP102263_1_461 or CP102263_1_597 or CP102263_1_758 | -
acetyl-CoA:[acyl-carrier-protein] S-acetyltransferase | Acetyl-CoA + ACP <=> CoA + Acetyl-ACP | cytosol | 2.3.1.85, 2.3.1.86 | CP102263_1_3416 or CP102263_1_368 or CP102263_1_461 or CP102263_1_597 or CP102263_1_758 | -
Acyl-[acyl-carrier-protein]:malonyl-[acyl-carrier-protein] C-acyltransferase (decarboxylating) | H+ + Malonyl-acyl-carrierprotein- + Acetyl-ACP => CO2 + Acetoacetyl-ACP + ACP | cytosol | 2.3.1.85, 2.3.1.86 | CP102263_1_1117 or CP102263_1_3416 or CP102263_1_368 or CP102263_1_461 or CP102263_1_597 or CP102263_1_758 | -
(3R)-3-Hydroxybutanoyl-[acyl-carrier protein]:NADP+ oxidoreductase | NADP + (R)-3-Hydroxybutanoyl-[acyl-carrier protein] <=> H+ + NADPH + Acetoacetyl-ACP | cytosol | 2.3.1.85, 2.3.1.86 | CP102263_1_1334 or CP102263_1_461 or CP102263_1_597 or CP102263_1_758 | -
Malonyl-CoA:[acyl-carrier-protein] S-malonyltransferase | Malonyl-CoA + ACP => CoA + Malonyl-acyl-carrierprotein- | cytosol | 2.3.1.85, 2.3.1.86 | CP102263_1_2935 or CP102263_1_461 or CP102263_1_597 or CP102263_1_758 | -
Octanoyl-[acyl-carrier protein]:malonyl-[acyl-carrier-protein] C-acyltransferase (decarboxylating) | H+ + Octanoyl-ACP + Malonyl-acyl-carrierprotein- => CO2 + 3-oxodecanoyl-acp + ACP | cytosol | 2.3.1.85, 2.3.1.86 | CP102263_1_1117 or CP102263_1_3416 or CP102263_1_368 or CP102263_1_461 or CP102263_1_597 or CP102263_1_758 | -
(3R)-3-Hydroxydecanoyl-[acyl-carrier-protein]:NADP+ oxidoreductase | H+ + NADPH + 3-oxodecanoyl-acp => NADP + (R)-3-Hydroxydecanoyl-[acyl-carrier protein] | cytosol | 2.3.1.85, 2.3.1.86 | CP102263_1_1334 or CP102263_1_461 or CP102263_1_597 or CP102263_1_758 | -
(3R)-3-Hydroxybutanoyl-[acyl-carrier-protein] hydro-lyase | (R)-3-Hydroxydecanoyl-[acyl-carrier protein] <=> H2O + (2E)-Decenoyl-[acp] | cytosol | 2.3.1.85, 2.3.1.86 | CP102263_1_1678 or CP102263_1_461 or CP102263_1_597 or CP102263_1_758 | -
Decanoyl-[acyl-carrier protein]:malonyl-CoA C-acyltransferase(decarboxylating, oxoacyl- and enoyl-reducing) | H+ + NADH + (2E)-Decenoyl-[acp] => NAD + Decanoyl-ACP | cytosol | 2.3.1.85, 2.3.1.86 | CP102263_1_461 or CP102263_1_597 or CP102263_1_758 | -
Decanoyl-[acyl-carrier protein]:malonyl-[acyl-carrier-protein] C-acyltransferase (decarboxylating) | H+ + Decanoyl-ACP + Malonyl-acyl-carrierprotein- => CO2 + 3-oxododecanoyl-acp + ACP | cytosol | 2.3.1.85, 2.3.1.86 | CP102263_1_1117 or CP102263_1_3416 or CP102263_1_368 or CP102263_1_461 or CP102263_1_597 or CP102263_1_758 | -
(3R)-3-Hydroxydodecanoyl-[acyl-carrier-protein]:NADP+ oxidoreductase | NADP + D-3-Hydroxydodecanoyl-[acp] <=> H+ + NADPH + 3-oxododecanoyl-acp | cytosol | 2.3.1.85, 2.3.1.86 | CP102263_1_1334 or CP102263_1_461 or CP102263_1_597 or CP102263_1_758 | -
fatty-acyl-ACP hydrolase | H2O + Decanoyl-ACP => H+ + ACP + Decanoate | cytosol | 3.1.2.14 | - | -
Decanoyl-[acyl-carrier protein]:malonyl-CoA C-acyltransferase(decarboxylating, oxoacyl- and enoyl-reducing and thioester-hydrolysing) | H+ + NADPH + (2E)-Decenoyl-[acp] => NADP + Decanoyl-ACP | cytosol | 2.3.1.85, 2.3.1.86 | CP102263_1_3252 or CP102263_1_461 or CP102263_1_597 or CP102263_1_758 | -
Tetradecanoyl-[acyl-carrier protein]:malonyl-[acyl-carrier-protein] C-acyltransferase (decarboxylating) | H+ + Myristoyl-ACP + Malonyl-acyl-carrierprotein- => CO2 + 3-oxohexadecanoyl-acp + ACP | cytosol | 2.3.1.85, 2.3.1.86 | CP102263_1_1117 or CP102263_1_3416 or CP102263_1_368 or CP102263_1_461 or CP102263_1_597 or CP102263_1_758 | -
(3R)-3-Hydroxypalmitoyl-[acyl-carrier-protein]:NADP+ oxidoreductase | NADP + R-3-hydroxypalmitoyl-acyl-carrierprotein- <=> H+ + NADPH + 3-oxohexadecanoyl-acp | cytosol | 2.3.1.85, 2.3.1.86 | CP102263_1_1334 or CP102263_1_461 or CP102263_1_597 or CP102263_1_758 | -
dodecanoyl-[acyl-carrier-protein]:malonyl-[acyl-carrier-protein] C-acyltransferase (decarboxylating) | H+ + Dodecanoyl-ACP + Malonyl-acyl-carrierprotein- => CO2 + 3-oxotetradecanoyl-acp + ACP | cytosol | 2.3.1.85, 2.3.1.86 | CP102263_1_1117 or CP102263_1_3416 or CP102263_1_368 or CP102263_1_461 or CP102263_1_597 or CP102263_1_758 | -
(3R)-3-Hydroxytetradecanoyl-[acyl-carrier-protein]:NADP+ oxidoreductase | NADP + HMA <=> H+ + NADPH + 3-oxotetradecanoyl-acp | cytosol | 2.3.1.85, 2.3.1.86 | CP102263_1_1334 or CP102263_1_461 or CP102263_1_597 or CP102263_1_758 | -
hexanoyl-[acyl-carrier protein]:malonyl-[acyl-carrier-protein] C-acyltransferase (decarboxylating) | H+ + Hexanoyl-ACP + Malonyl-acyl-carrierprotein- => CO2 + 3-oxooctanoyl-acp + ACP | cytosol | 2.3.1.85, 2.3.1.86 | CP102263_1_1117 or CP102263_1_3416 or CP102263_1_368 or CP102263_1_461 or CP102263_1_597 or CP102263_1_758 | -
(3R)-3-Hydroxyoctanoyl-[acyl-carrier-protein]:NADP+ oxidoreductase | NADP + (R)-3-Hydroxyoctanoyl-[acyl-carrier protein] <=> H+ + NADPH + 3-oxooctanoyl-acp | cytosol | 2.3.1.85, 2.3.1.86 | CP102263_1_1334 or CP102263_1_461 or CP102263_1_597 or CP102263_1_758 | -
Dodecanoyl-[acyl-carrier protein]:malonyl-CoA C-acyltransferase(decarboxylating, oxoacyl- and enoyl-reducing) | H+ + NADH + (2E)-Dodecenoyl-[acp] => NAD + Dodecanoyl-ACP | cytosol | 2.3.1.85, 2.3.1.86 | CP102263_1_461 or CP102263_1_597 or CP102263_1_758 | -
Dodecanoyl-[acyl-carrier-protein] hydrolase | H2O + Dodecanoyl-ACP => H+ + ACP + ddca | cytosol | 3.1.2.21 | CP102263_1_1448 or CP102263_1_3576 | -
(3R)-3-Hydroxybutanoyl-[acyl-carrier-protein] hydro-lyase | D-3-Hydroxyhexanoyl-[acp] <=> H2O + (2E)-Hexenoyl-[acp] | cytosol | 2.3.1.85, 2.3.1.86 | CP102263_1_1678 or CP102263_1_461 or CP102263_1_597 or CP102263_1_758 | -
Hexanoyl-[acyl-carrier protein]:malonyl-CoA C-acyltransferase(decarboxylating, oxoacyl- and enoyl-reducing) | H+ + NADH + (2E)-Hexenoyl-[acp] => NAD + Hexanoyl-ACP | cytosol | 2.3.1.85, 2.3.1.86 | CP102263_1_461 or CP102263_1_597 or CP102263_1_758 | -
Hexanoyl-[acyl-carrier protein]:oxoacyl- and enoyl-reducing and thioester-hydrolysing) | H+ + NADPH + (2E)-Hexenoyl-[acp] => NADP + Hexanoyl-ACP | cytosol | 2.3.1.85, 2.3.1.86 | CP102263_1_3252 or CP102263_1_461 or CP102263_1_597 or CP102263_1_758 | -
(3R)-3-Hydroxypalmitoyl-[acyl-carrier-protein] hydro-lyase | R-3-hydroxypalmitoyl-acyl-carrierprotein- <=> H2O + (2E)-Hexadecenoyl-[acp] | cytosol | 2.3.1.85, 2.3.1.86 | CP102263_1_1678 or CP102263_1_461 or CP102263_1_597 or CP102263_1_758 | -
Hexadecanoyl-[acyl-carrier protein]:malonyl-CoA C-acyltransferase(decarboxylating, oxoacyl- and enoyl-reducing) | H+ + NADH + (2E)-Hexadecenoyl-[acp] => NAD + hexadecanoyl-acp | cytosol | 2.3.1.85, 2.3.1.86 | CP102263_1_461 or CP102263_1_597 or CP102263_1_758 | -
Hexadecanoyl-[acyl-carrier protein:malonyl-CoA C-acyltransferase(decarboxylating, oxoacyl- and enoyl-reducing and thioester-hydrolysing) | H+ + NADPH + (2E)-Hexadecenoyl-[acp] => NADP + hexadecanoyl-acp | cytosol | 2.3.1.85, 2.3.1.86 | CP102263_1_3252 or CP102263_1_461 or CP102263_1_597 or CP102263_1_758 | -
(3R)-3-Hydroxybutanoyl-[acyl-carrier-protein] hydro-lyase | (R)-3-Hydroxyoctanoyl-[acyl-carrier protein] => H2O + (2E)-Octenoyl-[acp] | cytosol | 2.3.1.85, 2.3.1.86 | CP102263_1_1678 or CP102263_1_461 or CP102263_1_597 or CP102263_1_758 | -
Octanoyl-[acyl-carrier protein]:malonyl-CoA C-acyltransferase(decarboxylating, oxoacyl- and enoyl-reducing) | H+ + NADH + (2E)-Octenoyl-[acp] => NAD + Octanoyl-ACP | cytosol | 2.3.1.85, 2.3.1.86 | CP102263_1_461 or CP102263_1_597 or CP102263_1_758 | -
fatty-acyl-ACP hydrolase | H2O + Octanoyl-ACP => H+ + ACP + octanoate | cytosol | 3.1.2.14 | - | -
Octanoyl-[acyl-carrier protein]:malonyl-CoA C-acyltransferase(decarboxylating, oxoacyl- and enoyl-reducing and thioester-hydrolysing) | H+ + NADPH + (2E)-Octenoyl-[acp] => NADP + Octanoyl-ACP | cytosol | 2.3.1.85, 2.3.1.86 | CP102263_1_3252 or CP102263_1_461 or CP102263_1_597 or CP102263_1_758 | -
(3R)-3-Hydroxypalmitoyl-[acyl-carrier-protein] hydro-lyase | HMA <=> H2O + (2E)-Tetradecenoyl-[acp] | cytosol | 2.3.1.85, 2.3.1.86 | CP102263_1_1678 or CP102263_1_461 or CP102263_1_597 or CP102263_1_758 | -
Tetradecanoyl-[acyl-carrier protein]:malonyl-CoA C-acyltransferase(decarboxylating, oxoacyl- and enoyl-reducing) | H+ + NADH + (2E)-Tetradecenoyl-[acp] => NAD + Myristoyl-ACP | cytosol | 2.3.1.85, 2.3.1.86 | CP102263_1_461 or CP102263_1_597 or CP102263_1_758 | -
fatty-acyl-ACP hydrolase | H2O + Myristoyl-ACP => H+ + ACP + Myristic acid | cytosol | 3.1.2.14 | - | -
Tetradecanoyl-[acyl-carrier protein]:malonyl-CoA C-acyltransferase(decarboxylating, oxoacyl- and enoyl-reducing and thioester-hydrolysing) | H+ + NADPH + (2E)-Tetradecenoyl-[acp] => NADP + Myristoyl-ACP | cytosol | 2.3.1.85, 2.3.1.86 | CP102263_1_3252 or CP102263_1_461 or CP102263_1_597 or CP102263_1_758 | -
Dodecanoyl-[acyl-carrier protein]: malonyl-CoA C-acyltransferase(decarboxylating, oxoacyl- and enoyl-reducing and thioester-hydrolysing) | H+ + NADPH + (2E)-Dodecenoyl-[acp] => NADP + Dodecanoyl-ACP | cytosol | 2.3.1.85, 2.3.1.86 | CP102263_1_3252 or CP102263_1_461 or CP102263_1_597 or CP102263_1_758 | -
fatty-acyl-ACP hydrolase | H2O + Octadecanoyl-ACP => H+ + ACP + ocdca | cytosol | 3.1.2.14 | - | -
RXN-9548 | H2O + Stearoyl-[acyl-carrier protein] => H+ + ACP + ocdca | cytosol | 3.1.2.14 | - | -

Genes: CP102263_1_461, CP102263_1_597, CP102263_1_758, CP102263_1_1678, CP102263_1_1334, CP102263_1_1117, CP102263_1_3416, CP102263_1_368, CP102263_1_3252, CP102263_1_2935, CP102263_1_1448, CP102263_1_3576

Subsystem: palmitate biosynthesis I (type I fatty acid synthase)